One subsystem of Path2Models BMID000000140558, a genome-scale metabolic model of Thermomicrobium roseum (strain ATCC 27502 / DSM 5159 / P-2): 3 reactions and 4 genes.
The model assigns no subsystems; reactions are grouped by the KEGG pathway of their KEGG reaction, so a group may be only a fragment of its pathway. Arrows are two-way because the pipeline did not curate directions.

1. R06943, EC 1.3.99.-
   FAD + cis-3,4-dehydroadipyl-CoA ⇌ FADH2 + 2,3-didehydroadipoyl-CoA  (intracellular)
   Genes: trd_0116

2. (3S)-3-hydroxyacyl-CoA hydro-lyase, EC 4.2.1.17
   H2O + 2,3-didehydroadipoyl-CoA ⇌ 3-hydroxyadipyl-CoA  (intracellular)
   Genes: trd_1762

3. (S)-3-hydroxyacyl-CoA:NAD+ oxidoreductase, EC 1.1.1.157, 1.1.1.35
   H(+) + NADH(2-) + 3-oxoadipyl-CoA(5-) ⇌ 3-hydroxyadipyl-CoA + NAD(+)  (intracellular)
   Genes: MetaCyc_GI0S_2301_MONOMER or MetaCyc_GI0S_2066_MONOMER

Genes: trd_1762, trd_0116, MetaCyc_GI0S_2301_MONOMER, MetaCyc_GI0S_2066_MONOMER

Subsystem: Caprolactam degradation